A KEGG organism pathway
Organism: Chlamydia trachomatis IU888 (Prokaryotes > Bacteria > Chlamydiota > Chlamydia)
Genes are placed on KEGG's reference pathway by orthology. The organism may not use every step.

[Genes]
  dnaQ (BN442_2611): DNA polymerase III, epsilon chain [K02342; EC 2.7.7.7]
  dnaQ2 (BN442_5441): DNA polymerase III, epsilon chain [K02342; EC 2.7.7.7]
  dnaE (BN442_5531): DNA polymerase III alpha subunit [K02337; EC 2.7.7.7]
  dnaX (BN442_1861): DNA polymerase III subunit gamma/tau [K02343; EC 2.7.7.7]
  dnaX_1 (BN442_3361): DNA polymerase III subunit gamma/tau [K02343; EC 2.7.7.7]
  BN442_0481: conserved hypothetical protein [K02340; EC 2.7.7.7]
  dnaN (BN442_0761): DNA polymerase III, beta chain [K02338; EC 2.7.7.7]
  dnaB (BN442_5051): replicative DNA helicase [K02314; EC 5.6.2.3]
  BN442_p0021: putative helicase, DnaB family [K02314; EC 5.6.2.3]
  dnaG (BN442_8041): DNA primase [K02316; EC 2.7.7.101]
  ssb (BN442_0451): single-strand DNA binding protein [K03111]
  rnhB (BN442_0291): ribonuclease HII [K03470; EC 3.1.26.4]
  rnhC (BN442_0081): ribonuclease HIII [K03471; EC 3.1.26.4]
  dnlJ (BN442_1471): NAD-dependent DNA ligase [K01972; EC 6.5.1.2]

The pathway described above: DNA replication - Chlamydia trachomatis IU888
KEGG pathway ctra03030
Class: Genetic Information Processing > Replication and repair
